One subsystem of AalgeraePRA109 (maureencarey/paradigm), a genome-scale metabolic model of an organism or community that the file does not name: 9 reactions and 4 genes.
The model file names no subsystems; reactions are grouped by the subsystem or pathway that their identifiers have in BiGG, VMH, KEGG or MetaCyc, so a group may be only a fragment of its pathway.

1. CDP-diacylglycerol synthetase (n-C18 1)
   CTP + H+ + 1,2-dioctadec-9-enoyl-sn-glycerol 3-phosphate -> CDP-1,2-dioctadec-9-enoylglycerol + Diphosphate  (cytoplasm)
   Genes: H311_00930-t26_1-p1

2. CDP-diacylglycerol synthetase (n-C18 2)
   CTP + H+ + 1,2-dioctadec-9-12-dienoyl-sn-glycerol 3-phosphate -> CDP-1,2-dioctadec-9-12-dienoylglycerol + Diphosphate  (cytoplasm)
   Genes: H311_00930-t26_1-p1

3. CDP-diacylglycerol synthetase (n-C18 4)
   CTP + H+ + 1,2-dioctadec-6-9-12-15-tetraenoyl-sn-glycerol 3-phosphate -> CDP-1,2-dioctadec-6-9-12-15-tetraenoylglycerol + Diphosphate  (cytoplasm)
   Genes: H311_00930-t26_1-p1

4. Fatty acid  CoA ligase  octadecynoate
   ATP + CoA + Octadecadienoate n C182 -> AMP + Octadecynoyl CoA n C182CoA + Diphosphate  (cytoplasm)
   Genes: H311_03069-t26_1-p1

5. CDP-diacylglycerol synthetase (n-C18 3)
   CTP + H+ + 1,2-dioctadec-6-9-12-trienoyl-sn-glycerol 3-phosphate -> CDP-1,2-dioctadec-6-9-12-trienoylglycerol + Diphosphate  (cytoplasm)
   Genes: H311_00930-t26_1-p1

6. CDP-diacylglycerol synthetase (n-C18 3)
   CTP + H+ + 1,2-dioctadec-9-12-15-trienoyl-sn-glycerol 3-phosphate -> CDP-1,2-dioctadec-9-12-15-trienoylglycerol + Diphosphate  (cytoplasm)
   Genes: H311_00930-t26_1-p1

7. KATp, EC 2.3.1.16
   3-Oxoacyl-CoA [peroxisome/glyoxysome] + CoA [cytoplasm] -> Acetyl-CoA [cytoplasm] + Acyl-CoA [peroxisome/glyoxysome]
   Genes: H311_01363-t26_1-p1

8. Acetyl-CoA carboxylase (biotin-dependent), EC 6.4.1.2
   Acetyl-CoA [cytoplasm] + Carboxybiotin-carboxyl-carrier protein [chloroplast] + H+ [cytoplasm] -> Holo-[carboxylase] [cytoplasm] + Malonyl CoA C24H33N7O19P3S [cytoplasm]
   Genes: H311_02634-t26_1-p1

9. Biotin carboxylase, EC 6.3.4.14, 6.4.1.1
   ATP [cytoplasm] + Holo-[carboxylase] [cytoplasm] + Bicarbonate [cytoplasm] -> ADP [cytoplasm] + Carboxybiotin-carboxyl-carrier protein [chloroplast] + H+ [cytoplasm] + Phosphate [cytoplasm]
   Genes: H311_02634-t26_1-p1

Subsystem: Fatty acid biosynthesis